A KEGG organism pathway
Organism: Marivivens sp. LCG002 (Prokaryotes > Bacteria > Alphaproteobacteria > Marivivens)
Genes are placed on KEGG's reference pathway by orthology. The organism may not use every step.

Genes
* QQG91_07970: formylglycine-generating enzyme family protein [K13444; EC 1.8.3.7]
* QQG91_14835: glycoside hydrolase family 2 protein [K01192; EC 3.2.1.25]

This pathway is Lysosome - Marivivens sp. LCG002.
KEGG pathway malc04142
Class: Cellular Processes > Transport and catabolism
